FNEF8-bin_7_model_KBase_model (celawson87/reverseEcology): Valine, leucine and isoleucine degradation
Organism: an organism or community that the file does not name
6 reactions and 4 genes.
The model file names no subsystems; reactions are grouped by the subsystem or pathway that their identifiers have in BiGG, VMH, KEGG or MetaCyc, so a group may be only a fragment of its pathway.

- Dihydrolipoamide + Isobutyryl-CoA <=> CoA + S-(2-Methylpropionyl)-dihydrolipoamide in the cytosol_0. 2 methylpropanoyl CoA enzyme N6 dihydrolipoyllysine S 2 methylpropanoyltransferase (EC 2.3.1.168), encoded by FNEF8-bin_7.genome.CDS.3665.
- H2O + Methacrylyl-CoA <=> (S)-3-Hydroxyisobutyryl-CoA in the cytosol_0. (S)-3-Hydroxyisobutyryl-CoA hydro-lyase (EC 4.2.1.17), encoded by FNEF8-bin_7.genome.CDS.2613.
- 2-methyl-3-hydroxy-butyryl-CoA <=> H2O + Tiglyl-CoA in the cytosol_0. (2S,3S)-3-Hydroxy-2-methylbutanoyl-CoA hydro-liase (EC 4.2.1.17), encoded by FNEF8-bin_7.genome.CDS.2613.
- Dihydrolipoamide + Isovaleryl-CoA <=> CoA + S-(3-Methylbutanoyl)-dihydrolipoamide-E in the cytosol_0. 3 methylbutanoyl CoA enzyme N6 dihydrolipoyllysine S 3 methylbutanoyltransferase (EC 2.3.1.168), encoded by FNEF8-bin_7.genome.CDS.3665.
- L-Leucine <=> L-beta-Leucine in the cytosol_0. (2S)-alpha-Leucine 2,3-aminomutase (EC 5.4.3.7), encoded by FNEF8-bin_7.genome.CDS.3511 or FNEF8-bin_7.genome.CDS.3670.
- Dihydrolipoamide + 2-Methylbutyryl-CoA <=> CoA + S-(2-Methylbutanoyl)-dihydrolipoamide-E in the cytosol_0. S 2 methylbutanoyl CoA enzyme N6 dihydrolipoyllysine S 2 methylbutanoyltransferase (EC 2.3.1.168), encoded by FNEF8-bin_7.genome.CDS.3665.